AGORA 1.03 Pseudoramibacter alactolyticus ATCC 23263: Galactose metabolism
Organism: Pseudoramibacter alactolyticus ATCC 23263
3 reactions and 3 genes.

1. UTP-Glucose-1-Phosphate Uridylyltransferase
   D-Glucose 1-phosphate + H+ + UTP <=> Diphosphate + UDPglucose  (cytosol)
   Genes: g.3589.peg.681

2. UDPglucose 4-Epimerase, EC 5.1.3.2
   UDPglucose <=> UDP-D-galactose(2-)  (cytosol)
   Genes: g.3589.peg.451

3. Galactitol-1-phosphate dehydrogenase, EC 1.1.1.251, 1.1.1.
   Galactitol 1-phosphate + NAD+ <=> H+ + NADH + D-Tagatose 6-phosphate  (cytosol)
   Genes: g.3589.peg.136 or g.3589.peg.136

Genes: g.3589.peg.681, g.3589.peg.136, g.3589.peg.451